Cardiolipin Biosynthesis CL(15:0/18:2(9Z,11Z)/20:0/i-20:0) (PW305612)

Organism: Mus musculus
Category: Metabolic
Propagated by homology from PW223637

Description
Cardiolipin (CL) is an important component of the inner mitochondrial membrane where it constitutes about 20% of the total lipid composition. It is essential for the optimal function of numerous enzymes that are involved in mitochondrial energy metabolism (Wikipedia). Cardiolipin biosynthesis occurs mainly in the mitochondria, but there also exists an alternative synthesis route for CDP-diacylglycerol that takes place in the endoplasmic reticulum. This second route may supplement this pathway. All membrane-localized enzymes are coloured dark green in the image. First, dihydroxyacetone phosphate (or glycerone phosphate) from glycolysis is used by the cytosolic enzyme glycerol-3-phosphate dehydrogenase [NAD(+)] to synthesize sn-glycerol 3-phosphate. Second, the mitochondrial outer membrane enzyme glycerol-3-phosphate acyltransferase esterifies an acyl-group to the sn-1 position of sn-glycerol 3-phosphate to form 1-acyl-sn-glycerol 3-phosphate (lysophosphatidic acid or LPA). Third, the enzyme 1-acyl-sn-glycerol-3-phosphate acyltransferase converts LPA into phosphatidic acid (PA or 1,2-diacyl-sn-glycerol 3-phosphate) by esterifying an acyl-group to the sn-2 position of the glycerol backbone. PA is then transferred to the inner mitochondrial membrane to continue cardiolipin synthesis. Fourth, magnesium-dependent phosphatidate cytidylyltransferase catalyzes the conversion of PA into CDP-diacylglycerol. Fifth, CDP-diacylglycerol--glycerol-3-phosphate 3-phosphatidyltransferase synthesizes phosphatidylglycerophosphate (PGP). Sixth, phosphatidylglycerophosphatase and protein-tyrosine phosphatase dephosphorylates PGP to form phosphatidylglycerol (PG). Last, cardiolipin synthase catalyzes the synthesis of cardiolipin by transferring a phosphatidyl group from a second CDP-diacylglycerol to PG. It requires a divalent metal cation cofactor.

Reactions among these elements
1. Dihydroxyacetone phosphate + NADH => Glycerol 3-phosphate + NAD; catalysed by Glycerol-3-phosphate dehydrogenase [NAD(+)], cytoplasmic (Gpd1)
2. CDP-DG(15:0/15:0) + Glycerol 3-phosphate => PGP(15:0/15:0) + Cytidine monophosphate; catalysed by CDP-diacylglycerol--glycerol-3-phosphate 3-phosphatidyltransferase, mitochondrial

Proteins
Glycerol-3-phosphate dehydrogenase [NAD(+)], cytoplasmic (Gpd1, P13707); Glycerol-3-phosphate dehydrogenase [NAD(+)], cytoplasmic (Gpd1, Q5DTS5); 1-Acyl-sn-glycerol-3-phosphate acyltransferase epsilon (Agpat5, Q9D1E8); 1-acyl-sn-glycerol-3-phosphate acyltransferase epsilon (Agpat5, Q8CGN6); Phosphatidate cytidylyltransferase 2 (Cds2, Q99L43); Phosphatidate cytidylyltransferase 2 (Cds2, Q6NSU1); CDP-diacylglycerol--glycerol-3-phosphate 3-phosphatidyltransferase, mitochondrial (Pgs1, Q8BHF7); CDP-diacylglycerol--glycerol-3-phosphate 3-phosphatidyltransferase, mitochondrial (Pgs1, Q8R4R7); Phosphatidylglycerophosphatase and protein-tyrosine phosphatase 1 (Ptpmt1, Q66GT5); Phosphatidylglycerophosphatase and protein-tyrosine phosphatase 1 (Ptpmt1, Q9D622); Glycerol-3-phosphate acyltransferase; Cardiolipin synthase

Genes in the diagram
Gpam, Crls1

Metabolites
CDP-DG(15:0/15:0); Coenzyme A; Cytidine monophosphate; Cytidine triphosphate; Dihydroxyacetone phosphate; Glycerol 3-phosphate; Hydrogen Ion; LysoPA(15:0/0:0); NAD; NADH; Oleoyl-CoA; PA(15:0/15:0); PG(16:0/16:0); PGP(15:0/15:0); Phosphate; Pyrophosphate; Tetradecanoyl-CoA ; Water